One subsystem of KBase model GCF_001687565.2, a genome-scale metabolic model of Planococcus antarcticus DSM 14505: 26 reactions and 38 genes.
The model file names no subsystems; reactions are grouped by the subsystem or pathway that their identifiers have in BiGG, VMH, KEGG or MetaCyc, so a group may be only a fragment of its pathway.

1. ATP:L-aspartate 4-phosphotransferase, EC 2.7.2.4
   ATP + L-Aspartate <-> ADP + 4-Phospho-L-aspartate  (cytosol)
   Genes: BBH88_RS13320 and BBH88_RS07370
   KEGG R00480

2. L-Aspartate-4-semialdehyde:NADP+ oxidoreductase (phosphorylating), EC 1.2.1.11
   NADPH + H+ + 4-Phospho-L-aspartate -> NADP + Phosphate + L-Aspartate4-semialdehyde  (cytosol)
   Genes: BBH88_RS11765
   KEGG R02291

3. L-Homoserine:NAD+ oxidoreductase, EC 1.1.1.3
   NAD + L-Homoserine <-> NADH + H+ + L-Aspartate4-semialdehyde  (cytosol)
   Genes: BBH88_RS17160 and BBH88_RS04750 and BBH88_RS13315
   KEGG R01773

4. L-Homoserine:NADP+ oxidoreductase, EC 1.1.1.3
   NADP + L-Homoserine <-> NADPH + H+ + L-Aspartate4-semialdehyde  (cytosol)
   Genes: BBH88_RS17160 and BBH88_RS04750 and BBH88_RS13315
   KEGG R01775

5. ATP:(R)-glycerate 3-phosphotransferase, EC 2.7.1.31
   ATP + Glycerate <-> ADP + H+ + 3-Phosphoglycerate  (cytosol)
   Genes: BBH88_RS04505
   KEGG R01514

6. 3-Phospho-D-glycerate:NAD+ 2-oxidoreductase, EC 1.1.1.95
   NAD + 3-Phosphoglycerate <-> NADH + H+ + 3-Phosphonooxypyruvate  (cytosol)
   Genes: BBH88_RS15620 and BBH88_RS16575 and BBH88_RS09220 and BBH88_RS15130
   KEGG R01513

7. ATP:L-homoserine O-phosphotransferase, EC 2.7.1.39
   ATP + L-Homoserine <-> ADP + H+ + O-Phospho-L-homoserine  (cytosol)
   Genes: BBH88_RS13305
   KEGG R01771

8. O-phospho-L-homoserine phosphate-lyase (adding water;L-threonine-forming), EC 4.2.3.1, 4.2.99.2
   H2O + O-Phospho-L-homoserine -> Phosphate + L-Threonine  (cytosol)
   Genes: BBH88_RS03200 and BBH88_RS13310
   KEGG R01466

9. L-threonine ammonia-lyase (2-oxobutanoate-forming), EC 4.3.1.19
   L-Threonine -> NH3 + 2-Oxobutyrate  (cytosol)
   Genes: (BBH88_RS04720 and BBH88_RS01995) or BBH88_RS08770
   KEGG R00996

10. L-Threonine:NAD+ oxidoreductase, EC 1.1.1.103
   NAD + L-Threonine <-> NADH + H+ + L-2-Amino-acetoacetate  (cytosol)
   Genes: BBH88_RS14890
   KEGG R01465

11. Acetyl-CoA:glycine C-acetyltransferase, EC 2.3.1.29
   Acetyl-CoA + Glycine <-> CoA + L-2-Amino-acetoacetate  (cytosol)
   Genes: BBH88_RS14920
   KEGG R00371

12. L-threonine acetaldehyde-lyase (glycine-forming), EC 4.1.2.5
   L-Threonine <-> Glycine + Acetaldehyde  (cytosol)
   Genes: BBH88_RS14080 and BBH88_RS13695
   KEGG R00751

13. 5,10-Methylenetetrahydrofolate:glycine hydroxymethyltransferase, EC 2.1.2.1
   H2O + Glycine + 5-10-Methylenetetrahydrofolate <-> L-Serine + Tetrahydrofolate  (cytosol)
   Genes: BBH88_RS14580
   KEGG R00945

14. L-serine ammonia-lyase, EC 4.2.1.13, 4.3.1.17, 4.3.1.19
   L-Serine -> NH3 + Pyruvate  (cytosol)
   Genes: BBH88_RS12020 and BBH88_RS12025
   KEGG R00220

15. L-Serine:pyruvate aminotransferase, EC 2.6.1.51
   Pyruvate + L-Serine <-> L-Alanine + Hydroxypyruvate  (cytosol)
   Genes: BBH88_RS02780
   KEGG R00585

16. L-serine hydro-lyase [adding 1-C-(indol-3-yl)glycerol 3-phosphate; L-tryptophan and glyceraldehyde-3-phosphate-forming], EC 4.2.1.20
   L-Serine + Indoleglycerol phosphate -> H2O + L-Tryptophan + Glyceraldehyde3-phosphate  (cytosol)
   Genes: BBH88_RS02580 and BBH88_RS02585
   KEGG R02722

17. S-aminomethyldihydrolipoylprotein:(6S)-tetrahydrofolate aminomethyltransferase (ammonia-forming), EC 2.1.2.10
   Tetrahydrofolate + S-Aminomethyldihydrolipoylprotein -> NH3 + 5-10-Methylenetetrahydrofolate + Dihydrolipolprotein  (cytosol)
   Genes: BBH88_RS06070 and BBH88_RS08400
   KEGG R04125

18. dihydrolipoylprotein:NAD+ oxidoreductase, EC 1.8.1.4
   NAD + Dihydrolipolprotein <-> NADH + H+ + Lipoylprotein  (cytosol)
   Genes: BBH88_RS06070 or (BBH88_RS06070 and BBH88_RS08405 and BBH88_RS08410)
   KEGG R03815

19. glycine:lipoylprotein oxidoreductase (decarboxylating and acceptor-aminomethylating), EC 1.4.4.2
   Glycine + H+ + Lipoylprotein -> CO2 + S-Aminomethyldihydrolipoylprotein  (cytosol)
   Genes: BBH88_RS08410 or BBH88_RS08405
   KEGG R03425

20. glycine:oxygen oxidoreductase (deaminating), EC 1.4.3.19, 1.4.3.2, 1.4.3.3
   H2O + O2 + Glycine -> NH3 + H2O2 + Glyoxalate  (cytosol)
   Genes: BBH88_RS16760
   KEGG R00366

21. O-phospho-L-serine phosphohydrolase, EC 3.1.3.3
   H2O + phosphoserine -> Phosphate + L-Serine  (cytosol)
   Genes: BBH88_RS02920 or BBH88_RS13385
   KEGG R00582

22. L-cystathionine cysteine-lyase (deaminating; 2-oxobutanoate-forming), EC 4.4.1.1
   H2O + Cystathionine -> NH3 + L-Cysteine + 2-Oxobutyrate  (cytosol)
   Genes: BBH88_RS14930
   KEGG R01001

23. D-serine ammonia-lyase, EC 4.3.1.18
   D-Serine -> NH3 + Pyruvate  (cytosol)
   Genes: BBH88_RS12140
   KEGG R00221

24. choline dehydrogenase, EC 1.1.1.1
   NAD + Choline <-> NADH + H+ + Betaine aldehyde  (cytosol)
   Genes: BBH88_RS03130
   KEGG R08557

25. p-cumic alcohol:NAD+ oxidoreductase, EC 1.2.1.8
   H2O + NAD + Betaine aldehyde -> NADH + 2 H+ + BET  (cytosol)
   Genes: BBH88_RS03125
   KEGG R02565

26. p-Cumic alcohol:NADP+ oxidoreductase, EC 1.2.1.8
   H2O + NADP + Betaine aldehyde -> NADPH + 2 H+ + BET  (cytosol)
   Genes: BBH88_RS03125
   KEGG R02566

Subsystem: Glycine, serine and threonine metabolism